Cardiolipin Biosynthesis CL(8:0/13:0/i-22:0/25:0) (SMP0228827)

Organism: Homo sapiens
Category: Metabolite Pathway / Metabolic

Summary:
Cardiolipin (CL) is an important component of the inner mitochondrial membrane where it constitutes about 20% of the total lipid composition. It is essential for the optimal function of numerous enzymes that are involved in mitochondrial energy metabolism (Wikipedia). Cardiolipin biosynthesis occurs mainly in the mitochondria, but there also exists an alternative synthesis route for CDP-diacylglycerol that takes place in the endoplasmic reticulum. This second route may supplement this pathway. All membrane-localized enzymes are coloured dark green in the image. First, dihydroxyacetone phosphate (or glycerone phosphate) from glycolysis is used by the cytosolic enzyme glycerol-3-phosphate dehydrogenase [NAD(+)] to synthesize sn-glycerol 3-phosphate. Second, the mitochondrial outer membrane enzyme glycerol-3-phosphate acyltransferase esterifies an acyl-group to the sn-1 position of sn-glycerol 3-phosphate to form 1-acyl-sn-glycerol 3-phosphate (lysophosphatidic acid or LPA). Third, the enzyme 1-acyl-sn-glycerol-3-phosphate acyltransferase converts LPA into phosphatidic acid (PA or 1,2-diacyl-sn-glycerol 3-phosphate) by esterifying an acyl-group to the sn-2 position of the glycerol backbone. PA is then transferred to the inner mitochondrial membrane to continue cardiolipin synthesis. Fourth, magnesium-dependent phosphatidate cytidylyltransferase catalyzes the conversion of PA into CDP-diacylglycerol. Fifth, CDP-diacylglycerol--glycerol-3-phosphate 3-phosphatidyltransferase synthesizes phosphatidylglycerophosphate (PGP). Sixth, phosphatidylglycerophosphatase and protein-tyrosine phosphatase dephosphorylates PGP to form phosphatidylglycerol (PG). Last, cardiolipin synthase catalyzes the synthesis of cardiolipin by transferring a phosphatidyl group from a second CDP-diacylglycerol to PG. It requires a divalent metal cation cofactor.

References:
PMID 16678169, PMID 21173190, PMID 22409430, PMID 16460752, PMID 24549054, PMID 7772607, PMID 14702039, PMID 17974005